One subsystem of EMBL GEMs Dysgonomonas mossii DSM 22836, a genome-scale metabolic model of Dysgonomonas mossii DSM 22836: 22 reactions and 16 genes.
The model file names no subsystems; reactions are grouped by the subsystem or pathway that their identifiers have in BiGG, VMH, KEGG or MetaCyc, so a group may be only a fragment of its pathway.

- N2-Acetyl-L-ornithine + H2O → Acetate + Ornithine in the cytosol. Acetylornithine deacetylase (EC 3.5.1.16), encoded by HMPREF9456_RS02310.
- Carbamoyl phosphate + Ornithine ⇌ L-Citrulline + H+ + Phosphate in the cytosol. Ornithine carbamoyltransferase (EC 2.1.3.3), encoded by HMPREF9456_RS07540.
- L-Aspartate + ATP + L-Citrulline → AMP + N(omega)-(L-Arginino)succinate + H+ + Diphosphate in the cytosol. Argininosuccinate synthase (EC 6.3.4.5), encoded by argG or argH.
- N(omega)-(L-Arginino)succinate ⇌ L-Arginine + Fumarate in the cytosol. Argininosuccinate lyase (EC 4.3.2.1), encoded by argH.
- L-Arginine + H+ → Agmatine + CO2 in the cytosol. Arginine decarboxylase (EC 4.1.1.19), encoded by speA.
- 2-Oxoglutarate + Ornithine → L-Glutamate + L-Glutamate 5-semialdehyde in the cytosol. Ornithine transaminase (EC 2.6.1.13), encoded by HMPREF9456_RS05775.
- L-Glutamate 5-semialdehyde → 1-Pyrroline-5-carboxylate + H+ + H2O in the cytosol. L-glutamate 5-semialdehyde dehydratase (spontaneous), spontaneous (no gene).
- 1-Pyrroline-5-carboxylate + 2 H2O + NAD+ → L-Glutamate + H+ + NADH in the cytosol. 1-pyrroline-5-carboxylate dehydrogenase (EC 1.5.1.12), encoded by HMPREF9456_RS05595.
- Acetyl-CoA + L-Glutamate → N-Acetyl-L-glutamate + CoA + H+ in the cytosol. N-acetylglutamate synthase (EC 2.3.1.1), encoded by HMPREF9456_RS05230.
- N-Acetyl-L-glutamate + ATP → N-Acetyl-L-glutamyl 5-phosphate + ADP in the cytosol. Acetylglutamate kinase (EC 2.7.2.8), encoded by argB.
- N-Acetyl-L-glutamate 5-semialdehyde + NADP+ + Phosphate ⇌ N-Acetyl-L-glutamyl 5-phosphate + H+ + NADPH in the cytosol. N-acetyl-g-glutamyl-phosphate reductase (EC 1.2.1.38), encoded by argC.
- N2-Acetyl-L-ornithine + 2-Oxoglutarate ⇌ N-Acetyl-L-glutamate 5-semialdehyde + L-Glutamate in the cytosol. Acetylornithine transaminase (EC 2.6.1.11), encoded by HMPREF9456_RS05775.
- N-Acetyl-L-glutamate 5-semialdehyde + H2O → Acetate + L-Glutamate 5-semialdehyde in the cytosol. N-acetylornithine deacetylase, encoded by HMPREF9456_RS02310.
- ATP + L-Glutamate → ADP + L-Glutamate 5-phosphate in the cytosol. Glutamate 5-kinase (EC 2.7.2.11), encoded by proB.
- L-Glutamate 5-phosphate + H+ + NADPH → L-Glutamate 5-semialdehyde + NADP+ + Phosphate in the cytosol. Glutamate-5-semialdehyde dehydrogenase (EC 1.2.1.41), encoded by HMPREF9456_RS07530.
- L-Glutamate 5-phosphate + H+ + NADH → L-Glutamate 5-semialdehyde + NAD+ + Phosphate in the cytosol. Glutamate 5 semialdehyde dehydrogenase (EC 1.2.1.41), encoded by HMPREF9456_RS07530.
- 1-Pyrroline-5-carboxylate + 2 H+ + NADPH → NADP+ + L-Proline in the cytosol. Pyrroline-5-carboxylate reductase (EC 1.5.1.2), encoded by proC.
- FAD + L-Proline → 1-Pyrroline-5-carboxylate + FADH2 + H+ in the cytosol. Proline dehydrogenase (EC 1.5.99.8), encoded by HMPREF9456_RS05595.
- 1-Pyrroline-5-carboxylate + 2 H+ + NADH → NAD+ + L-Proline in the cytosol. Pyrroline-5-carboxylate reductase(nadh) (EC 1.5.99.8), encoded by proC.
- H2O + L-Prolinylglycine → Glycine + L-Proline in the cytosol. Aminopeptidase (pro-gly), encoded by HMPREF9456_RS04265 or HMPREF9456_RS09515.
- H2O + NAD+ + Succinic semialdehyde → 2 H+ + NADH + Succinate in the cytosol. Succinate-semialdehyde dehydrogenase (NAD) (EC 1.2.1.24), encoded by HMPREF9456_RS14220.
- H2O + NADP+ + Succinic semialdehyde → 2 H+ + NADPH + Succinate in the cytosol. Succinate-semialdehyde dehydrogenase (NADP) (EC 1.2.1.79), encoded by HMPREF9456_RS14220.

Subsystem: Arginine and proline metabolism